Squalene and cholesterol synthesis in Escherichia coli O103H2 str CVM9450
Subsystem of AGORA2 Escherichia coli O103H2 str CVM9450, a genome-scale metabolic model of Escherichia coli O103H2 str CVM9450, version 2.01. It holds 4 reactions and 7 genes.

reaction | equation | compartment | EC | gene rule | PMID
DPMVDc: Diphosphomevalonate Decarboxylase, Cytosol | (R)-5-Diphosphomevalonate + ATP -> ADP + CO2 + Isopentenyl diphosphate + phosphate | cytosol | - | WP_000137657.1 | -
IPDDI: Isopentenyl-Diphosphate D-Isomerase | Isopentenyl diphosphate <-> Dimethylallyl diphosphate | cytosol | 5.3.3.2 | BD93_RS24955 or WP_001192814.1 | -
FDPDPL: (2E,6E)-farnesyl-diphosphate diphosphate-lyase(alpha-farnesene-forming) | Farnesyl diphosphate <-> alpha-Farnesene + Diphosphate | cytosol | - | WP_000918470.1 or BD93_RS16380 | -
MEVK1c: Mevalonate Kinase (ATP) Cytosol | ATP + (R)-mevalonate -> (R)-5-phosphonatomevalonate(3-) + ADP + H+ | cytosol | - | BD93_RS16475 or WP_001219312.1 | -